Glutathione metabolism in Lactobacillus iners
Subsystem of Lactobacillus iners AB-1 (Tjmoutinho/Lactobacillus), a genome-scale metabolic model of Lactobacillus iners. It holds 3 reactions and 3 genes.
The model file names no subsystems; reactions are grouped by the subsystem or pathway that their identifiers have in BiGG, VMH, KEGG or MetaCyc, so a group may be only a fragment of its pathway.

1. L-cysteinylglycine dipeptidase (rxn00650_c), EC 3.4.11.1, 3.4.11.2, 3.4.11.23
   H2O + Cys-Gly ⇌ Glycine + L-Cysteine  (cytosol)
   Genes: 713605_._5_._peg_._814 or 713605_._5_._peg_._1098

2. glutathione gamma-glutamylaminopeptidase (rxn00350_c), EC 2.3.2.2, 3.4.19.13
   L-Glutamate + Cys-Gly → H2O + GSH  (cytosol)

3. Thiosulfate:thiol sulfurtransferase (rxn06060_c), EC 2.8.1.3
   2 GSH + H2S2O3 ⇌ H+ + Sulfite + Oxidized glutathione + H2S  (cytosol)
   Genes: 713605_._5_._peg_._1108